EL (cumbof/muODE): L-ornithine biosynthesis I
Organism: an organism or community that the file does not name
4 reactions and 6 genes.

- 2-Oxoglutarate + N-Acetylornithine <-> L-Glutamate + 2-Acetamido-5-oxopentanoate in the cytosol. N2-Acetyl-L-ornithine:2-oxoglutarate aminotransferase (EC 2.6.1.11), encoded by CP001726_1_2337.
- Acetyl-CoA + L-Glutamate -> H+ + CoA + N-Acetyl-L-glutamate in the cytosol. Acetyl-CoA:L-glutamate N-acetyltransferase (EC 2.3.1.1), encoded by CP001726_1_2334 or CP001726_1_2339 or CP001726_1_32.
- ATP + N-Acetyl-L-glutamate <-> ADP + n-acetylglutamyl-phosphate in the cytosol. ATP:N-acetyl-L-glutamate 5-phosphotransferase (EC 2.7.2.8), encoded by CP001726_1_2338.
- Phosphate + NADP + 2-Acetamido-5-oxopentanoate <-> H+ + NADPH + n-acetylglutamyl-phosphate in the cytosol. N-acetyl-L-glutamate-5-semialdehyde:NADP+ 5-oxidoreductase (phosphrylating) (EC 1.2.1.38), encoded by CP001726_1_2340.